948102.3 (emmamglass/ProbioticsAndWomensHealth): Fatty acid elongation
Organism: Mycobacteroides franklinii
18 reactions and 40 genes.
The model file names no subsystems; reactions are grouped by the subsystem or pathway that their identifiers have in BiGG, VMH, KEGG or MetaCyc, so a group may be only a fragment of its pathway.
Gene identifiers with a prefix, such as miz:BAB75_27050, appear to be sequence matches in KEGG and can belong to other species.

- (S)-Hydroxydecanoyl-CoA ⇌ (2E)-Decenoyl-CoA + H2O in the cytosol. Enoyl-Coa Hydratase (C10:0) (EC 4.2.1.17, 4.2.1.74), encoded by miz:BAB75_27050 or mmv:MYCMA_2135 or miz:BAB75_06470 or mcv:BN43_60020 or miz:BAB75_16780 or miz:BAB75_08070 or msal:DSM43276_00524 or mche:BB28_03875 or mste:MSTE_02678 or dex:HWD60_13890 or miz:BAB75_23835 or msao:MYCSP_03540 or mmv:MYCMA_2134 or msao:MYCSP_21395 or miz:BAB75_25805 or mche:BB28_04330 or msal:DSM43276_00697 or mmv:MYCMA_1847 or msal:DSM43276_01055 or mab:MAB_1069c.
- 3-Oxododecanoyl-CoA + CoA ⇌ Acetyl-CoA + Decanoyl-CoA in the cytosol. 3-ketoacyl-CoA thiolase (EC 2.3.1.16), encoded by miz:BAB75_10050 or msal:DSM43276_00330 or mste:MSTE_03485 or mche:BB28_04540 or miz:BAB75_18875.
- Butyryl-CoA + Acetyl-CoA ⇌ 3-Oxohexanoyl-CoA + CoA in the cytosol. Acetyl-Coa C-Acyltransferase, Putative / 3-Ketoacyl-Coa Thiolase, Putative (EC 2.3.1.16, 2.3.1.9), encoded by mste:MSTE_01439 or reh:H16_A2148 or mabl:MMASJCM_3842 or miz:BAB75_10050 or msal:DSM43276_00714 or msal:DSM43276_01060 or mste:MSTE_04618 or miz:BAB75_03680 or msal:DSM43276_00330 or mste:MSTE_03485 or miz:BAB75_03615 or nno:NONO_c37230 or mche:BB28_04540 or barc:AOA65_0022 or ncy:NOCYR_2472 or mste:MSTE_04344 or miz:BAB75_18875 or mabl:MMASJCM_0782 or sjp:SJA_C1-02090 or ntp:CRH09_19100.
- NADH + H+ + 3-Oxohexanoyl-CoA ⇌ NAD + (S)-Hydroxyhexanoyl-CoA in the cytosol. 3-Hydroxyacyl-Coa Dehydrogenase (C6:0) (EC 1.1.1.211, 1.1.1.35), encoded by msao:MYCSP_03540.
- (S)-Hydroxyhexanoyl-CoA ⇌ (2E)-Hexenoyl-CoA + H2O in the cytosol. Enoyl-Coa Hydratase (C6:0) (EC 4.2.1.-, 4.2.1.17, 4.2.1.74), encoded by miz:BAB75_27050 or mmv:MYCMA_2135 or miz:BAB75_06470 or mcv:BN43_60020 or miz:BAB75_16780 or miz:BAB75_08070 or msal:DSM43276_00524 or mche:BB28_03875 or mste:MSTE_02678 or dex:HWD60_13890 or miz:BAB75_23835 or msao:MYCSP_03540 or mmv:MYCMA_2134 or msao:MYCSP_21395 or miz:BAB75_25805 or mche:BB28_04330 or msal:DSM43276_00697 or mmv:MYCMA_1847 or msal:DSM43276_01055 or mab:MAB_1069c.
- 3-Oxopalmitoyl-CoA + CoA ⇌ Acetyl-CoA + Myristoyl-CoA in the cytosol. 3-ketoacyl-CoA thiolase (EC 2.3.1.155, 2.3.1.16), encoded by miz:BAB75_10050 or msal:DSM43276_00330 or mste:MSTE_03485 or mche:BB28_04540 or miz:BAB75_18875.
- Acetyl-CoA + Hexanoyl-CoA ⇌ 3-Oxooctanoyl-CoA + CoA in the cytosol. Acetyl-Coa C-Acyltransferase, Putative / 3-Ketoacyl-Coa Thiolase, Putative (EC 2.3.1.16), encoded by miz:BAB75_10050 or msal:DSM43276_00330 or mste:MSTE_03485 or mche:BB28_04540 or miz:BAB75_18875.
- NADH + H+ + 3-Oxooctanoyl-CoA ⇌ NAD + (S)-Hydroxyoctanoyl-CoA in the cytosol. 3-Hydroxyacyl-Coa Dehydrogenase (C8:0) (EC 1.1.1.211, 1.1.1.35), encoded by msao:MYCSP_03540.
- (S)-Hydroxyoctanoyl-CoA ⇌ (2E)-Octenoyl-CoA + H2O in the cytosol. Enoyl-Coa Hydratase (C8:0) (EC 4.2.1.17, 4.2.1.74), encoded by miz:BAB75_27050 or mmv:MYCMA_2135 or miz:BAB75_06470 or mcv:BN43_60020 or miz:BAB75_16780 or miz:BAB75_08070 or msal:DSM43276_00524 or mche:BB28_03875 or mste:MSTE_02678 or dex:HWD60_13890 or miz:BAB75_23835 or msao:MYCSP_03540 or mmv:MYCMA_2134 or msao:MYCSP_21395 or miz:BAB75_25805 or mche:BB28_04330 or msal:DSM43276_00697 or mmv:MYCMA_1847 or msal:DSM43276_01055 or mab:MAB_1069c.
- 3-Oxotetradecanoyl-CoA + CoA ⇌ Acetyl-CoA + Lauroyl-CoA in the cytosol. 3-ketoacyl-CoA thiolase (EC 2.3.1.16), encoded by miz:BAB75_10050 or msal:DSM43276_00330 or mste:MSTE_03485 or mche:BB28_04540 or miz:BAB75_18875.
- 3-Oxodecanoyl-CoA + CoA ⇌ Acetyl-CoA + Octanoyl-CoA in the cytosol. 3-ketoacyl-CoA thiolase (EC 2.3.1.16), encoded by miz:BAB75_10050 or msal:DSM43276_00330 or mste:MSTE_03485 or mche:BB28_04540 or miz:BAB75_18875.
- (S)-3-Hydroxyacyl-CoA ⇌ H2O + trans-2-Enoyl-CoA in the cytosol. (3S)-3-Hydroxyacyl-CoA hydro-lyase (EC 4.2.1.-, 4.2.1.134, 4.2.1.17), encoded by dex:HWD60_13890.
- NADH + H+ + 3-Oxododecanoyl-CoA ⇌ NAD + (S)-3-Hydroxydodecanoyl-CoA in the cytosol. 3-Hydroxyacyl-Coa Dehydrogenase (C12:0) (EC 1.1.1.211, 1.1.1.35), encoded by msao:MYCSP_03540.
- (S)-3-Hydroxydodecanoyl-CoA ⇌ (2E)-Dodecenoyl-CoA + H2O in the cytosol. Enoyl-Coa Hydratase (C12:0) (EC 4.2.1.17, 4.2.1.74), encoded by miz:BAB75_27050 or mmv:MYCMA_2135 or miz:BAB75_06470 or mcv:BN43_60020 or miz:BAB75_16780 or miz:BAB75_08070 or msal:DSM43276_00524 or mche:BB28_03875 or mste:MSTE_02678 or dex:HWD60_13890 or miz:BAB75_23835 or msao:MYCSP_03540 or mmv:MYCMA_2134 or msao:MYCSP_21395 or miz:BAB75_25805 or mche:BB28_04330 or msal:DSM43276_00697 or mmv:MYCMA_1847 or msal:DSM43276_01055 or mab:MAB_1069c.
- NADH + H+ + 3-Oxotetradecanoyl-CoA ⇌ NAD + (S)-3-Hydroxytetradecanoyl-CoA in the cytosol. 3-Hydroxyacyl-Coa Dehydrogenase (C14:0) (EC 1.1.1.211, 1.1.1.35), encoded by msao:MYCSP_03540.
- (S)-3-Hydroxytetradecanoyl-CoA ⇌ (2E)-Tetradecenoyl-CoA + H2O in the cytosol. Enoyl-Coa Hydratase (C14:0) (EC 4.2.1.17, 4.2.1.74), encoded by miz:BAB75_27050 or mmv:MYCMA_2135 or miz:BAB75_06470 or mcv:BN43_60020 or miz:BAB75_16780 or miz:BAB75_08070 or msal:DSM43276_00524 or mche:BB28_03875 or mste:MSTE_02678 or dex:HWD60_13890 or miz:BAB75_23835 or msao:MYCSP_03540 or mmv:MYCMA_2134 or msao:MYCSP_21395 or miz:BAB75_25805 or mche:BB28_04330 or msal:DSM43276_00697 or mmv:MYCMA_1847 or msal:DSM43276_01055 or mab:MAB_1069c.
- NADH + H+ + 3-Oxopalmitoyl-CoA ⇌ NAD + (S)-3-Hydroxyhexadecanoyl-CoA in the cytosol. 3-Hydroxyacyl-Coa Dehydrogenase (C16:0) (EC 1.1.1.211, 1.1.1.35), encoded by msao:MYCSP_03540.
- (S)-3-Hydroxyhexadecanoyl-CoA ⇌ (2E)-Hexadecenoyl-CoA + H2O in the cytosol. Enoyl-Coa Hydratase (C16:0) (EC 4.2.1.17, 4.2.1.74), encoded by miz:BAB75_27050 or mmv:MYCMA_2135 or miz:BAB75_06470 or mcv:BN43_60020 or miz:BAB75_16780 or miz:BAB75_08070 or msal:DSM43276_00524 or mche:BB28_03875 or mste:MSTE_02678 or dex:HWD60_13890 or miz:BAB75_23835 or msao:MYCSP_03540 or mmv:MYCMA_2134 or msao:MYCSP_21395 or miz:BAB75_25805 or mche:BB28_04330 or msal:DSM43276_00697 or mmv:MYCMA_1847 or msal:DSM43276_01055 or mab:MAB_1069c.